Amino sugar and nucleotide sugar metabolism in Salmonella enteritidis PT4 (strain P125109)
Subsystem of Path2Models BMID000000140322, a genome-scale metabolic model of Salmonella enteritidis PT4 (strain P125109). It holds 52 reactions and 83 genes.
The model assigns no subsystems; reactions are grouped by the KEGG pathway of their KEGG reaction, so a group may be only a fragment of its pathway. Arrows are two-way because the pipeline did not curate directions.

1. GDP-L-fucose:NADP+ 4-oxidoreductase (3,5-epimerizing) (MNXR2597_i), EC 1.1.1.271
   H(+) + GDP-4-dehydro-6-deoxy-alpha-D-mannose(2-) + NADPH <-> GDP-beta-L-fucose(2-) + NADP(+)  (intracellular)
   Genes: SEN2104

2. UDP-N-acetylmuramate:NADP+ oxidoreductase (MNXR55988_i), EC 1.1.1.158
   H(+) + UDP-N-acetyl-3-O-(1-carboxylatovinyl)-alpha-D-glucosamine + NADPH <-> NADP(+) + UDP-N-acetyl-alpha-D-muramate  (intracellular)
   Genes: SEN3926 or MetaCyc_GH9O_5114_MONOMER

3. R04265 (MNXR59620_i), EC 1.1.1.342
   H(+) + CDP-4-dehydro-3,6-dideoxy-D-glucose(2-) + NADPH <-> NADP(+) + CDP-3,6-dideoxy-D-glucose(2-)  (intracellular)
   Genes: SEN2085D

4. CDP-3,6-dideoxy-D-glucose 2-epimerase (MNXR26473_i), EC 5.1.3.10
   CDP-3,6-dideoxy-D-mannose(2-) <-> CDP-3,6-dideoxy-D-glucose(2-)  (intracellular)
   Genes: SEN2085C

5. CDP-4-dehydro-3,6-dideoxy-D-glucose:NADP+ 3-oxydoreductase (MNXR15327_i), EC 1.17.1.1
   H(+) + CDP-4-dehydro-6-deoxy-D-glucose(2-) + NADPH <-> CDP-4-dehydro-3,6-dideoxy-D-glucose(2-) + H2O + NADP(+)  (intracellular)
   Genes: SEN2086 or SEN2089

6. CDP-4-dehydro-3,6-dideoxy-D-glucose:NAD+ 3-oxydoreductase (MNXR15326_i), EC 1.17.1.1
   H(+) + NADH(2-) + CDP-4-dehydro-6-deoxy-D-glucose(2-) <-> CDP-4-dehydro-3,6-dideoxy-D-glucose(2-) + H2O + NAD(+)  (intracellular)
   Genes: SEN2086 or SEN2089

7. UDP-glucose:NAD+ 6-oxidoreductase (MNXR24865_i), EC 1.1.1.22
   H2O + UDP-D-glucose(2-) + 2 NAD(+) <-> 3 H(+) + 2 NADH(2-) + UDP-alpha-D-glucuronate(3-)  (intracellular)
   Genes: SEN2079

8. UDP-N-acetyl-D-mannosamine:NAD+ 1-oxidoreductase (MNXR55975_i), EC 1.1.1.336
   H2O + 2 NAD(+) + UDP-N-acetyl-alpha-D-mannosamine <-> 3 H(+) + 2 NADH(2-) + UDP-N-acetyl-alpha-D-mannosaminouronate  (intracellular)
   Genes: SEN3726

9. UDP-N-acetylmuramate:NADP+ oxidoreductase (MNXR56251_i), EC 1.1.1.158
   H(+) + NADH(2-) + UDP-N-acetyl-3-O-(1-carboxylatovinyl)-alpha-D-glucosamine <-> UDP-N-acetyl-alpha-D-muramate + NAD(+)  (intracellular)
   Genes: SEN3926

10. R07658 (MNXR5228_i), EC 1.1.1.305
   NAD(+) + UDP-alpha-D-glucuronate(3-) <-> NADH(2-) + CO(2) + UDP-beta-L-threo-pentopyranos-4-ulose(2-)  (intracellular)
   Genes: SEN2281 or MetaCyc_GH9O_680_MONOMER

11. R07659 (MNXR32552_i), EC 2.6.1.87
   UDP-4-amino-4-deoxy-beta-L-arabinose + 2-oxoglutarate <-> UDP-beta-L-threo-pentopyranos-4-ulose(2-) + L-glutamate  (intracellular)
   Genes: SEN2279 or MetaCyc_GH9O_682_MONOMER

12. L-glutamine:D-fructose-6-phosphate isomerase (deaminating) (MNXR37162_i), EC 2.6.1.16
   L-glutamine zwitterion + beta-D-fructofuranose 6-phosphate(2-) <-> 2-ammonio-2-deoxy-D-glucopyranose 6-phosphate(1-) + L-glutamate  (intracellular)
   Genes: SEN3675 or SEN0648 or SEN1828 or MetaCyc_GH9O_4792_MONOMER

13. D-glucosamine-6-phosphate aminohydrolase (ketol isomerizing) (MNXR37125_i), EC 3.5.99.6
   H2O + 2-ammonio-2-deoxy-D-glucopyranose 6-phosphate(1-) <-> NH4(+) + beta-D-fructofuranose 6-phosphate(2-)  (intracellular)
   Genes: SEN0648 or SEN1828 or SEN3675 or MetaCyc_GH9O_2855_MONOMER

14. alpha-D-Glucose 6-phosphate ketol-isomerase (MNXR35757_i), EC 5.3.1.9
   beta-D-fructofuranose 6-phosphate(2-) <-> alpha-D-glucose 6-phosphate(2-)  (intracellular)
   Genes: SEN3987 or MetaCyc_GH9O_5189_MONOMER

15. Protein-N(pai)-phosphohistidine:sugar N(pai)-phosphotransferase (MNXR15133_i), EC 2.7.1.69
   2 H(+) + alpha-D-glucose 6-phosphate(2-) + Protein histidine <-> D-glucopyranose + Protein N(pi)-phospho-L-histidine  (intracellular)
   Genes: SEN1846 or SEN2414

16. Protein-N(pai)-phosphohistidine:sugar N(pai)-phosphotransferase (MNXR15097_i), EC 2.7.1.69
   2 H(+) + D-mannopyranose 6-phosphate(2-) + Protein histidine <-> D-mannopyranose + Protein N(pi)-phospho-L-histidine  (intracellular)
   Genes: SEN1205 or SEN1206 or SEN1207 or SEN3591 or SEN3592 or SEN3593 or SEN3594 or SEN4300 or SEN4301 or SEN4302 or SEN4303

17. Protein-N(pai)-phosphohistidine:sugar N(pai)-phosphotransferase (MNXR18215_i), EC 2.7.1.69
   2 H(+) + N-acetyl-beta-muramate 6-phosphate + Protein histidine <-> N-acetylmuramate + Protein N(pi)-phospho-L-histidine  (intracellular)
   Genes: SEN2414

18. Protein-N(pai)-phosphohistidine:sugar N(pai)-phosphotransferase (MNXR15961_i), EC 2.7.1.69
   2 H(+) + N-acetyl-D-glucosamine 6-phosphate + Protein histidine <-> N-acetyl-D-glucosamine + Protein N(pi)-phospho-L-histidine  (intracellular)
   Genes: SEN0649

19. D-Mannitol:NAD+ 2-oxidoreductase (MNXR376_i), EC 2.7.1.59
   H(+) + N-acetyl-D-glucosamine 6-phosphate + ADP <-> N-acetyl-D-glucosamine + ATP  (intracellular)
   Genes: SEN1829

20. chitobiose N-acetylglucosaminohydrolase (MNXR5635_i), EC 3.2.1.52
   N,N'-diacetylchitobiose + H2O <-> 2 N-acetyl-D-glucosamine  (intracellular)
   Genes: SEN1840 or MetaCyc_GH9O_2310_MONOMER

21. ATP:D-mannose 6-phosphotransferase (MNXR2949_i), EC 2.7.1.1, 2.7.1.7
   H(+) + D-mannopyranose 6-phosphate(2-) + ADP <-> D-mannopyranose + ATP  (intracellular)
   Genes: SEN1205 or SEN1206 or SEN1207 or SEN3591 or SEN3592 or SEN3593 or SEN3594 or SEN4300 or SEN4301 or SEN4302 or SEN4303

22. alpha-D-Glucose 1-phosphate 1,6-phosphomutase (MNXR34277_i), EC 5.4.2.10, 5.4.2.2, 5.4.2.5, 5.4.2.6, 5.4.2.8
   alpha-D-glucose 6-phosphate(2-) <-> alpha-D-glucose 1-phosphate(2-)  (intracellular)
   Genes: SEN0662 or MetaCyc_GH9O_2836_MONOMER

23. UTP:alpha-D-glucose-1-phosphate uridylyltransferase (MNXR37123_i), EC 2.7.7.9
   H(+) + diphosphate(3-) + UDP-D-glucose(2-) <-> H(+) + UTP (3-) + alpha-D-glucose 1-phosphate(2-)  (intracellular)
   Genes: SEN1284 or SEN2094 or MetaCyc_GH9O_930_MONOMER or MetaCyc_GH9O_1487_MONOMER

24. UDP-glucose:alpha-D-galactose-1-phosphate uridylyltransferase (MNXR56013_i), EC 2.7.7.12
   alpha-D-galactose 1-phosphate(2-) + UDP-D-glucose(2-) <-> alpha-D-glucose 1-phosphate(2-) + UDP-alpha-D-galactose  (intracellular)
   Genes: SEN0720 or MetaCyc_GH9O_2743_MONOMER

25. CTP:alpha-D-glucose-1-phosphate cytidylyltransferase (MNXR33817_i), EC 2.7.7.33
   H(+) + diphosphate(3-) + CDP-D-glucose(2-) <-> H(+) + CTP(3-) + alpha-D-glucose 1-phosphate(2-)  (intracellular)
   Genes: SEN2088

26. ATP:alpha-D-glucose-1-phosphate adenylyltransferase (MNXR33815_i), EC 2.7.7.27
   H(+) + ATP + alpha-D-glucose 1-phosphate(2-) <-> diphosphate(3-) + ADP-D-glucose  (intracellular)
   Genes: SEN3360 or MetaCyc_GH9O_4380_MONOMER

27. GTP:alpha-D-mannose-1-phosphate guanylyltransferase (MNXR3412_i), EC 2.7.7.13
   H(+) + GTP + alpha-D-mannose 1-phosphate(2-) <-> diphosphate(3-) + GDP-alpha-D-mannose  (intracellular)
   Genes: SEN2083 or SEN2101 or MetaCyc_GH9O_923_MONOMER

28. GDP-mannose 4,6-hydro-lyase (GDP-4-dehydro-6-deoxy-D-mannose-forming) (MNXR2783_i), EC 4.2.1.47
   H2O + GDP-4-dehydro-6-deoxy-alpha-D-mannose(2-) <-> GDP-alpha-D-mannose  (intracellular)
   Genes: SEN2105

29. GDP:D-mannose-1-phosphate guanylyltransferase (MNXR55693_i), EC 2.7.7.22
   H(+) + GDP-alpha-D-mannose + phosphate <-> H(+) + GDP(2-) + alpha-D-mannose 1-phosphate(2-)  (intracellular)
   Genes: SEN2083 or SEN2101

30. D-mannose 6-phosphate 1,6-phosphomutase (MNXR4351_i), EC 5.4.2.8
   alpha-D-mannose 1-phosphate(2-) <-> D-mannopyranose 6-phosphate(2-)  (intracellular)
   Genes: SEN2082 or SEN2100 or MetaCyc_GH9O_924_MONOMER

31. D-mannose-6-phosphate aldose-ketose-isomerase (MNXR35641_i), EC 5.3.1.8
   beta-D-fructofuranose 6-phosphate(2-) <-> D-mannopyranose 6-phosphate(2-)  (intracellular)
   Genes: SEN1582 or MetaCyc_GH9O_1849_MONOMER

32. UTP:N-acetyl-alpha-D-glucosamine-1-phosphate uridylyltransferase (MNXR5200_i), EC 2.7.7.23
   H(+) + diphosphate(3-) + UDP-N-acetyl-alpha-D-glucosamine(2-) <-> H(+) + UTP (3-) + N-acetyl-alpha-D-glucosamine 1-phosphate(2-)  (intracellular)
   Genes: SEN3676 or MetaCyc_GH9O_4793_MONOMER

33. Acetyl-CoA:D-glucosamine-1-phosphate N-acetyltransferase (MNXR2417_i), EC 2.3.1.157
   H(+) + CoA + N-acetyl-alpha-D-glucosamine 1-phosphate(2-) <-> acetyl-CoA(4-) + alpha-D-glucosamine 1-phosphate(1-)  (intracellular)
   Genes: SEN3676 or MetaCyc_GH9O_4793_MONOMER

34. acetyl-CoA:D-glucosamine-6-phosphate N-acetyltransferase (MNXR375_i), EC 2.3.1.4
   H(+) + CoA + N-acetyl-D-glucosamine 6-phosphate <-> acetyl-CoA(4-) + 2-ammonio-2-deoxy-D-glucopyranose 6-phosphate(1-)  (intracellular)
   Genes: SEN0647

35. N-Acetyl-D-glucosamine-6-phosphate amidohydrolase (MNXR542_i), EC 3.5.1.25
   H2O + N-acetyl-D-glucosamine 6-phosphate <-> acetate + 2-ammonio-2-deoxy-D-glucopyranose 6-phosphate(1-)  (intracellular)
   Genes: SEN0647 or MetaCyc_GH9O_2856_MONOMER

36. D-Glucosamine 1-phosphate 1,6-phosphomutase (MNXR4183_i), EC 5.4.2.10, 5.4.2.2
   alpha-D-glucosamine 1-phosphate(1-) <-> 2-ammonio-2-deoxy-D-glucopyranose 6-phosphate(1-)  (intracellular)
   Genes: SEN3127 or MetaCyc_GH9O_4098_MONOMER

37. UTP:alpha-D-galactose-1-phosphate uridylyltransferase (MNXR55540_i), EC 2.7.7.10
   H(+) + diphosphate(3-) + UDP-alpha-D-galactose <-> H(+) + UTP (3-) + alpha-D-galactose 1-phosphate(2-)  (intracellular)
   Genes: SEN0720 or MetaCyc_GH9O_2743_MONOMER

38. ATP:D-galactose 1-phosphotransferase (MNXR32659_i), EC 2.7.1.6
   H(+) + alpha-D-galactose 1-phosphate(2-) + ADP <-> ATP + D-galactopyranose  (intracellular)
   Genes: SEN0719

39. UDP-glucose 4-epimerase (MNXR55998_i), EC 5.1.3.2
   UDP-D-glucose(2-) <-> UDP-alpha-D-galactose  (intracellular)
   Genes: SEN0721 or MetaCyc_GH9O_2742_MONOMER

40. ATP:alpha-D-glucose 6-phosphotransferase (MNXR14890_i), EC 2.7.1.1, 2.7.1.2
   H(+) + alpha-D-glucose 6-phosphate(2-) + ADP <-> ATP + alpha-D-glucose  (intracellular)
   Genes: SEN2389

41. Polyphosphate:D-glucose 6-phosphotransferase (MNXR14977_i), EC 2.7.1.63
   an oligophosphate + alpha-D-glucose <-> an oligophosphate + alpha-D-glucose 6-phosphate(2-)  (intracellular)
   Genes: SEN2389

42. ATP:D-fructose 6-phosphotransferase (MNXR35952_i), EC 2.7.1.1, 2.7.1.4
   H(+) + ADP + beta-D-fructofuranose 6-phosphate(2-) <-> beta-D-fructofuranose + ATP  (intracellular)
   Genes: SEN0376 or SEN3856

43. UDP-N-acetyl-D-glucosamine 2-epimerase (MNXR55977_i), EC 3.2.1.-, 3.2.1.183, 5.1.3.14
   H2O + UDP-N-acetyl-alpha-D-glucosamine(2-) <-> H(+) + UDP + N-acetyl-alpha-D-mannosamine  (intracellular)
   Genes: SEN3725

44. ATP:N-acyl-D-mannosamine 6-phosphotransferase (MNXR55039_i), EC 2.7.1.59, 2.7.1.60
   H(+) + N-acetyl-D-mannosamine-6-phosphate + ADP <-> ATP + N-acetyl-alpha-D-mannosamine  (intracellular)
   Genes: SEN3169

45. D-Mannitol:NAD+ 2-oxidoreductase (MNXR54958_i), EC 4.1.3.3
   pyruvate + N-acetyl-alpha-D-mannosamine <-> N-acetylneuraminate  (intracellular)
   Genes: SEN3172

46. R07660 (MNXR5267_i), EC 2.1.2.13
   H(+) + UDP-4-deoxy-4-formamido-beta-L-arabinose + (6S)-5,6,7,8-tetrahydrofolate <-> UDP-4-amino-4-deoxy-beta-L-arabinose + 10-formyltetrahydrofolate(2-)  (intracellular)
   Genes: SEN2281 or MetaCyc_GH9O_680_MONOMER

47. UDP-4-deoxy-4-formamido-L-arabinose:undecaprenyl-phosphate 4-deoxy-4-formamido-L-arabinosyltransferase (MNXR57352_i), EC 2.4.2.-, 2.7.8.30, 2.7.8.-
   UDP-4-deoxy-4-formamido-beta-L-arabinose + ditrans,octacis-undecaprenyl phosphate <-> 4-deoxy-4-formamido-alpha-L-arabinopyranosyl di-trans,octa-cis-undecaprenyl phosphate + UDP  (intracellular)
   Genes: SEN2280

48. UDP-N-acetyl-D-glucosamine 2-epimerase (MNXR55976_i), EC 5.1.3.14
   UDP-N-acetyl-alpha-D-glucosamine(2-) <-> UDP-N-acetyl-alpha-D-mannosamine  (intracellular)
   Genes: SEN3725 or MetaCyc_GH9O_4855_MONOMER

49. Phosphoenolpyruvate:UDP-N-acetyl-D-glucosamine 1-carboxyvinyl-transferase (MNXR55980_i), EC 2.5.1.7
   UDP-N-acetyl-alpha-D-glucosamine(2-) + phosphoenolpyruvate <-> UDP-N-acetyl-3-O-(1-carboxylatovinyl)-alpha-D-glucosamine + phosphate  (intracellular)
   Genes: SEN3140 or MetaCyc_GH9O_4114_MONOMER

50. N-Acetyl-D-glucosamine 6-phosphate 2-epimerase (MNXR55038_i), EC 5.1.3.9
   N-acetyl-D-glucosamine 6-phosphate <-> N-acetyl-D-mannosamine-6-phosphate  (intracellular)
   Genes: SEN0990 or SEN3170 or MetaCyc_GH9O_2408_MONOMER or MetaCyc_GH9O_4151_MONOMER

51. N-acetylmuramate 6-phosphate hydro-lyase (N-acetyl-D-glucosamine 6-phosphate forming) (MNXR393_i), EC 4.2.1.126
   (R)-lactate + N-acetyl-D-glucosamine 6-phosphate <-> N-acetyl-beta-muramate 6-phosphate + H2O  (intracellular)
   Genes: SEN2551 or MetaCyc_GH9O_353_MONOMER

52. CDPglucose 4,6-hydro-lyase (MNXR15051_i), EC 4.2.1.45
   CDP-4-dehydro-6-deoxy-D-glucose(2-) + H2O <-> CDP-D-glucose(2-)  (intracellular)
   Genes: SEN2087